Methane metabolism in an organism or community that the file does not name
Subsystem of 2014_09_19_dead (marichards/methanococcus), a genome-scale metabolic model of an organism or community that the file does not name. It holds 14 reactions and 30 genes.
The model file names no subsystems; reactions are grouped by the subsystem or pathway that their identifiers have in BiGG, VMH, KEGG or MetaCyc, so a group may be only a fragment of its pathway.

reaction | equation | compartment | EC | gene rule | PMID
(2R)-O-phospho-3-sulfolactate sulfo-lyase | Sulfite + Phosphoenolpyruvate -> 2R-Phosphosulfolactate | cytosol | 4.4.1.19 | mmp0273 | -
(R)-2-phospho-3-sulfolactate phosphohydrolase | H2O + 2R-Phosphosulfolactate -> H + Phosphate + (2R)-3-sulfolactate | cytosol | 3.1.3.71 | mmp0161 | -
D-Fructose-1,6-bisphosphate D-glyceraldehyde-3-phosphate-lyase | D-fructose-1_6-bisphosphate <-> Glycerone-phosphate + Glyceraldehyde3-phosphate | cytosol | 4.1.2.13 | mmp0293 | -
D-Fructose-1,6-bisphosphate 1-phosphohydrolase | H2O + D-fructose-1_6-bisphosphate <-> H + Phosphate + D-fructose-6-phosphate | cytosol | 3.1.3.11 | mmp0317 | -
rxn03899 | H2O + NAD + CH33NO -> NADH + O2 + CH33N | cytosol | 1.14.13.- | - | -
sulfopyruvate carboxy-lyase | H + 3-sulfopyruvate -> CO2 + sulfoacetaldehyde | cytosol | 4.1.1.79 | mmp0411 or mmp1689 | -
5-Methyl-5,6,7,8-tetrahydromethanopterin:2-mercaptoethanesulfonate | 5-Methyl-H4MPT [cytosol] + CoM [cytosol] + 2 Na [cytosol] <-> Methyl_CoM [cytosol] + H4MPT [cytosol] + 2 Na [extracellular space] | several | 2.1.1.86 | mmp1560 and mmp1561 and mmp1562 and mmp1563 and mmp1564 and mmp1565 and mmp1566 and mmp1567 | -
Formylmethanofuran:5,6,7,8-tetrahydromethanopterin | Methanofuran + 5-Formyl-H4MPT <-> H + H4MPT + Formylmethanofuran | cytosol | 2.3.1.101 | mmp1609 | -
2-(Methylthio)ethanesulfonate:N-(7-thioheptanoyl)-3-O- | Methyl_CoM + HTP <-> CoM-S-S-CoB + EX_Methane | cytosol | 2.8.4.1 | mmp1555 and mmp1559 and mmp1558 | -
Hydrogen:(acceptor) oxidoreductase | H2 + Coenzyme_F420 <-> Reduced_coenzyme_F420 | cytosol | 1.12.98.1 | (mmp1382 and mmp1383 and mmp1384 and mmp1385) or (mmp0817 and mmp0818 and mmp0819 and mmp0820) | -
5,10-Methylenetetrahydromethanopterin:coenzyme-F420 oxidoreductase | Reduced_coenzyme_F420 + 5_10-Methylenetetrahydromethanopterin <-> 5-Methyl-H4MPT + Coenzyme_F420 | cytosol | 1.5.99.11 | mmp0058 | -
5,10-Methylenetetrahydromethanopterin:coenzyme-F420 oxidoreductase | H + Coenzyme_F420 + 5_10-Methylenetetrahydromethanopterin <-> Reduced_coenzyme_F420 + 5_10-Methenyltetrahydromethanopterin | cytosol | 1.5.99.9 | mmp0372 | -
5,10-Methenyltetrahydromethanopterin 10-hydrolase (decyclizing) | H2O + 5_10-Methenyltetrahydromethanopterin <-> H + 5-Formyl-H4MPT | cytosol | 3.5.4.27 | mmp1191 | -
Hydrogen:5,10-methenyltetrahydromethanopterin oxidoreductase | H2 + 5_10-Methenyltetrahydromethanopterin <-> H + 5_10-Methylenetetrahydromethanopterin | cytosol | 1.12.98.2 | mmp0127 | -